One subsystem of filtered-Reactions.tbl (DriesClose/Validation-PaRMMoSaHN), a genome-scale metabolic model of an organism or community that the file does not name: 4 reactions and 1 gene.

1. D-glucuronate aldose-ketose-isomerase, EC 5.3.1.12
   Glucuronate ⇌ D-Fructuronate  (cytosol)
   Genes: EABAIN_08790
   KEGG R01482; MetaNetX MNXR100468

2. D-glucuronate aldose-ketose-isomerase, EC 5.3.1.12
   beta-D-Glucuronic acid ⇌ D-Fructuronate  (cytosol)
   Genes: EABAIN_08790

3. D-Galacturonate aldose-ketose-isomerase, EC 5.3.1.12
   D-Galacturonate ⇌ D-Tagaturonate  (cytosol)
   Genes: EABAIN_08790
   KEGG R01983; MetaNetX MNXR100469

4. D-Galacturonate aldose-ketose-isomerase, EC 5.3.1.12
   galacturonate ⇌ D-Tagaturonate  (cytosol)
   Genes: EABAIN_08790

Subsystem: beta-D-glucuronide and D-glucuronate degradation